# Pentose and glucuronate interconversions - Halomonas sp. TD01
KEGG pathway hbp00040
Organism: Halomonas sp. TD01 (Prokaryotes > Bacteria > other Gammaproteobacteria > Halomonas)
Genes are placed on KEGG's reference pathway by orthology. The organism may not use every step.
Class: Metabolism > Carbohydrate metabolism

[Reactions]
- UDP-glucose <=> UDP-glucuronate. UDP-glucose + H2O + 2 NAD+ <=> UDP-glucuronate + 2 NADH + 2 H+ (R00286, EC 1.1.1.22). Catalysed by UDPglucose 6-dehydrogenase: HPTD01_2476, HPTD01_3111.
- D-Xylulose <=> D-Xylulose 5-phosphate. ATP + D-Xylulose <=> ADP + D-Xylulose 5-phosphate (R01639, EC 2.7.1.17). Catalysed by xylulokinase: HPTD01_112.
- D-Glucose 1-phosphate => UDP-glucose. UTP + D-Glucose 1-phosphate <=> Diphosphate + UDP-glucose (R00289, EC 2.7.7.9). Catalysed by UTP--glucose-1-phosphate uridylyltransferase: HPTD01_2481.
- 2,5-Dioxopentanoate => 2-Oxoglutarate. 2,5-Dioxopentanoate + NAD+ + H2O <=> 2-Oxoglutarate + NADH + H+ (R11768, EC 1.2.1.-). Catalysed by alpha-ketoglutaric semialdehyde dehydrogenase: HPTD01_287.
- D-Ribulose 5-phosphate <=> D-Xylulose 5-phosphate (R01529, EC 5.1.3.1). Catalysed by ribulose-phosphate 3-epimerase: HPTD01_3769.
